Pathway: Mycolic acid biosynthesis - Aquimarina sp. AD10
KEGG pathway aqd00074
Organism: Aquimarina sp. AD10 (Prokaryotes > Bacteria > Bacteroidota > Aquimarina)
Derived from the reference map by orthology, which does not show that the pathway is active here.
Only part of this genome's gene assignments is listed here.
Class: Metabolism > Lipid metabolism

Reactions
  Malonyl-CoA + Acyl-carrier protein => Malonyl-[acyl-carrier protein]. Malonyl-CoA + Acyl-carrier protein <=> CoA + Malonyl-[acyl-carrier protein] (R01626, EC 2.3.1.39). Catalysed by [acyl-carrier-protein] S-malonyltransferase: fabD (D1816_12030).
